Organism: Mus musculus
Category: Metabolic

Summary:
A triglyceride (TG, triacylglycerol, TAG, or triacylglyceride) is an ester derived from glycerol and three fatty acids. Triglycerides are the main constituents of body fat in humans and other animals, as well as vegetable fat. They are also present in the blood to enable the bidirectional transference of adipose fat and blood glucose from the liver, and are a major component of human skin oils (Wikipedia). De novo biosynthesis of triglycerides is also known as the phosphatidic acid pathway, and it is mainly associated with the liver and adipose tissue. All membrane-localized enzymes are coloured dark green in the image. First, dihydroxyacetone phosphate (or glycerone phosphate) from glycolysis is used by the cytosolic enzyme glycerol-3-phosphate dehydrogenase [NAD(+)] to synthesize sn-glycerol 3-phosphate. Second, the mitochondrial outer membrane enzyme glycerol-3-phosphate acyltransferase esterifies an acyl-group to the sn-1 position of sn-glycerol 3-phosphate to form 1-acyl-sn-glycerol 3-phosphate (lysophosphatidic acid or LPA). The next three steps are localized to the endoplasmic reticulum membrane. The enzyme 1-acyl-sn-glycerol-3-phosphate acyltransferase converts LPA into phosphatidic acid (1,2-diacyl-sn-glycerol 3-phosphate) by esterifying an acyl-group to the sn-2 position of the glycerol backbone. Next, magnesium-dependent phosphatidate phosphatase catalyzes the conversion of phosphatidic acid into diacylglycerol. Last, the enzyme diacylglycerol O-acyltransferase synthesizes triacylglycerol from diacylglycerol and a fatty acyl-CoA.

Proteins:
Diacylglycerol O-acyltransferase 1 (Dgat1, Q9Z2A7); Glycerol-3-phosphate acyltransferase 1, mitochondrial (Gpam, Q61586); Phosphatidate phosphatase LPIN1 (Lpin1, Q91ZP3); 1-acyl-sn-glycerol-3-phosphate acyltransferase beta (Agpat2, Q8K3K7); Glycerol-3-phosphate dehydrogenase [NAD(+)], cytoplasmic (Gpd1, P13707)

Metabolites:
Coenzyme A; DG(14:1(9Z)/20:3(5Z,8Z,11Z)/0:0); Dihydroxyacetone phosphate; Erucoyl-CoA; Glycerol 3-phosphate; Hydrogen Ion; LPA(14:1(9Z)/0:0); Meadoyl-CoA; Myristoleoyl-CoA; NAD; NADH; PA(14:1(9Z)/20:3(5Z,8Z,11Z)); Phosphate; TG(14:1(9Z)/20:3(5Z,8Z,11Z)/22:1(13Z)); Water

Reactions and transport:
1. NADH + Dihydroxyacetone phosphate + Hydrogen Ion => NAD + Glycerol 3-phosphate; enzyme: Glycerol-3-phosphate dehydrogenase [NAD(+)], cytoplasmic (Gpd1)
2. Myristoleoyl-CoA + Glycerol 3-phosphate => Coenzyme A + LPA(14:1(9Z)/0:0); enzyme: Glycerol-3-phosphate acyltransferase 1, mitochondrial (Gpam)
3. Transport: LPA(14:1(9Z)/0:0) [Mitochondrial Outer Membrane] => LPA(14:1(9Z)/0:0) [Endoplasmic Reticulum Membrane]
4. Meadoyl-CoA + LPA(14:1(9Z)/0:0) => Coenzyme A + PA(14:1(9Z)/20:3(5Z,8Z,11Z)); enzyme: 1-acyl-sn-glycerol-3-phosphate acyltransferase beta (Agpat2)
5. Water + PA(14:1(9Z)/20:3(5Z,8Z,11Z)) => DG(14:1(9Z)/20:3(5Z,8Z,11Z)/0:0) + Phosphate; enzyme: Phosphatidate phosphatase LPIN1 (Lpin1)
6. DG(14:1(9Z)/20:3(5Z,8Z,11Z)/0:0) + Erucoyl-CoA => Coenzyme A + TG(14:1(9Z)/20:3(5Z,8Z,11Z)/22:1(13Z)); enzyme: Diacylglycerol O-acyltransferase 1 (Dgat1)

Linked pathways:
Glycolysis via Dihydroxyacetone phosphate

Pathway: De Novo Triacylglycerol Biosynthesis TG(14:1(9Z)/20:3(5Z,8Z,11Z)/22:1(13Z)) (SMP0064645, PW065655)